Lactobacillus delbrueckii subsp. bulgaricus strain CRL871 (Tjmoutinho/Lactobacillus): Geraniol degradation
Organism: Lactobacillus delbrueckii subsp. bulgaricus
3 reactions and 1 gene.
The model file names no subsystems; reactions are grouped by the subsystem or pathway that their identifiers have in BiGG, VMH, KEGG or MetaCyc, so a group may be only a fragment of its pathway.

reaction | equation | compartment | EC | gene rule | PMID
rxn07875 | H2O + NAD + Geranial ⇌ NADH + 2 H+ + Geranic acid | cytosol | 1.2.1.-, 1.2.1.86 | 1585_._12_._peg_._1308 | -
rxn07876 | H2O + NAD + (R)-(+)-Citronellal ⇌ NADH + 2 H+ + Citronellate | cytosol | 1.2.1.- | 1585_._12_._peg_._1308 | -
rxn07885 | H2O + NAD + (S)-(-)-Citronellal ⇌ NADH + 2 H+ + Citronellate | cytosol | 1.2.1.- | 1585_._12_._peg_._1308 | -